A KEGG organism pathway
Organism: Rickettsia endosymbiont of Culicoides impunctatus (Prokaryotes > Bacteria > Alphaproteobacteria > Rickettsia)
Projected from a reference pathway through KEGG orthologs, so not all of it need apply to this organism.
Only part of this genome's gene assignments is listed here.

[Reactions]
  2-Oxoadipate => Glutaryl-CoA. 2-Oxoadipate + CoA + NAD+ <=> Glutaryl-CoA + CO2 + NADH + H+ (R01933, EC 1.2.1.-). Catalysed by dihydrolipoyl dehydrogenase: lpdA (LF885_00695), lpdA (LF885_04450); 2-oxoglutarate dehydrogenase E2 component (dihydrolipoamide succinyltransferase): odhB (LF885_03390).

The pathway described above: Tryptophan metabolism - Rickettsia endosymbiont of Culicoides impunctatus
KEGG pathway rem00380
Class: Metabolism > Amino acid metabolism
